Gut microbiome atlas model msp_0324: Histidine metabolism
Organism: Alistipes sp. cv1 (metagenomic species pangenome msp_0324)
11 reactions.
The model file names no subsystems; reactions are grouped by the subsystem or pathway that their identifiers have in BiGG, VMH, KEGG or MetaCyc, so a group may be only a fragment of its pathway.

- ATP + PRPP -> PPi + Phosphoribosyl-ATP in the cytosol. 1-(5-Phospho-D-ribosyl)-ATP:pyrophosphate phosphoribosyl-transferase (EC 2.4.2.17), no gene assigned.
- H2O + Phosphoribosyl-ATP -> PPi + Phosphoribosyl-AMP in the cytosol. Phosphoribosyl-ATP pyrophosphohydrolase (EC 3.6.1.31), no gene assigned.
- H2O + Phosphoribosyl-AMP <-> phosphoribosylformiminoaicar-phosphate in the cytosol. 1-(5-phospho-D-ribosyl)-AMP 1,6-hydrolase (EC 3.5.4.19), no gene assigned.
- phosphoribosylformiminoaicar-phosphate <-> phosphoribulosylformimino-AICAR-phosphate in the cytosol. N-(5'-Phospho-D-ribosylformimino)-5-amino-1- (EC 5.3.1.16), no gene assigned.
- L-Glutamine + phosphoribulosylformimino-AICAR-phosphate -> L-Glutamate + H+ + D-erythro-imidazol-glycerol-phosphate + AICAR in the cytosol. Imidazole-glycerol-3-phosphate synthase (EC 2.4.2.-, 4.1.3.-, 4.3.2.10), no gene assigned.
- 2-Oxoglutarate + L-histidinol-phosphate <-> L-Glutamate + imidazole acetol-phosphate in the cytosol. 5-Amino-2-oxopentanoate:2-oxoglutarate aminotransferase (EC 2.6.1.9), no gene assigned.
- D-erythro-imidazol-glycerol-phosphate -> H2O + imidazole acetol-phosphate in the cytosol. D-erythro-1-(Imidazol-4-yl)glycerol 3-phosphate hydro-lyase (EC 4.2.1.19), no gene assigned.
- H2O + Carnosine <-> beta-Alanine + L-Histidine in the cytosol. Nalpha-(beta-alanyl)-L-histidine hydrolase (EC 3.4.13.3, 3.4.13.20), no gene assigned.
- H2O + 4-Imidazolone-5-propanoate -> N-Formimino-L-glutamate in the cytosol. 4-imidazolone-5-propanoate amidohydrolase (EC 3.5.2.7), no gene assigned.
- H2O + L-histidinol-phosphate -> Phosphate + H+ + L-Histidinol in the cytosol. L-Histidinol-phosphate phosphohydrolase (EC 3.1.3.15), no gene assigned.
- H2O + NAD + Imidazole acetaldehyde -> NADH + 2 H+ + 4-Imidazoleacetate in the cytosol. Imidazole acetaldehyde:NAD+ oxidoreductase (EC 1.2.1.3), no gene assigned.